One subsystem of KBase model GCF_000189415.1, a genome-scale metabolic model of Weeksella virosa DSM 16922: 19 reactions and 13 genes.
The model file names no subsystems; reactions are grouped by the subsystem or pathway that their identifiers have in BiGG, VMH, KEGG or MetaCyc, so a group may be only a fragment of its pathway.

- NAD + 2-methyl-3-hydroxy-butyryl-CoA ⇌ NADH + H+ + 2-Methylacetoacetyl-CoA in the cytosol. (2S,3S)-3-hydroxy-2-methylbutanoyl-CoA:NAD+ oxidoreductase (EC 1.1.1.178, 1.1.1.35), encoded by WEEVI_RS09645 and WEEVI_RS02040.
- Acetyl-CoA + Propionyl-CoA ⇌ CoA + 2-Methylacetoacetyl-CoA in the cytosol. acetyl-CoA:propanoyl-CoA 2-C-acetyltransferase (EC 2.3.1.16, 2.3.1.9), encoded by WEEVI_RS02035.
- Dihydrolipoamide + Isobutyryl-CoA ⇌ CoA + S-(2-Methylpropionyl)-dihydrolipoamide in the cytosol. 2-methylpropanoyl-CoA:enzyme N6-(dihydrolipoyl)lysine S-(2-methylpropanoyl)transferase (EC 2.3.1.168), encoded by WEEVI_RS03640.
- Lipoamide + 2-Methyl-1-hydroxypropyl-TPP ⇌ TPP + S-(2-Methylpropionyl)-dihydrolipoamide in the cytosol. rxn07431 (EC 1.2.4.4), encoded by WEEVI_RS03760.
- TPP + H+ + 3MOP → CO2 + 2-Methyl-1-hydroxybutyl-TPP in the cytosol. rxn07434 (EC 1.2.4.4), encoded by WEEVI_RS03760.
- Lipoamide + 2-Methyl-1-hydroxybutyl-TPP ⇌ TPP + S-(2-Methylbutanoyl)-dihydrolipoamide-E in the cytosol. rxn07435 (EC 1.2.4.4), encoded by WEEVI_RS03760.
- Lipoamide + 3-Methyl-1-hydroxybutyl-TPP ⇌ TPP + S-(3-Methylbutanoyl)-dihydrolipoamide-E in the cytosol. rxn07433 (EC 1.2.4.4), encoded by WEEVI_RS03760.
- TPP + H+ + 3-Methyl-2-oxobutanoate → CO2 + 2-Methyl-1-hydroxypropyl-TPP in the cytosol. rxn07430 (EC 1.2.4.4), encoded by WEEVI_RS03760.
- TPP + H+ + 4MOP ⇌ CO2 + 3-Methyl-1-hydroxybutyl-TPP in the cytosol. rxn07432 (EC 1.2.4.4), encoded by WEEVI_RS03760.
- Dihydrolipoamide + Isovaleryl-CoA ⇌ CoA + S-(3-Methylbutanoyl)-dihydrolipoamide-E in the cytosol. 3-methylbutanoyl-CoA:enzyme N6-(dihydrolipoyl)lysine S-(3-methylbutanoyl)transferase (EC 2.3.1.168), encoded by WEEVI_RS03640.
- Dihydrolipoamide + 2-Methylbutyryl-CoA ⇌ CoA + S-(2-Methylbutanoyl)-dihydrolipoamide-E in the cytosol. (S)-2-methylbutanoyl-CoA:enzyme N6-(dihydrolipoyl)lysine S-(2-methylbutanoyl)transferase (EC 2.3.1.168), encoded by WEEVI_RS03640.
- HMG-CoA ⇌ H2O + 3-Methylglutaconyl-CoA in the cytosol. (S)-3-Hydroxy-3-methylglutaryl-CoA hydro-lyase (trans-3-methylglutaconyl-CoA-forming) (EC 4.2.1.18), encoded by WEEVI_RS04760.
- ATP + H2CO3 + Dimethylacryloyl-CoA ⇌ ADP + Phosphate + H+ + 3-Methylglutaconyl-CoA in the cytosol. 3-Methylcrotonoyl-CoA:carbon-dioxide ligase (ADP-forming) (EC 6.4.1.4), encoded by WEEVI_RS02990.
- 2-Oxoglutarate + L-Isoleucine ⇌ L-Glutamate + 3MOP in the cytosol. L-Isoleucine:2-oxoglutarate aminotransferase (EC 2.6.1.42), encoded by WEEVI_RS07755 and WEEVI_RS00350.
- 2-Oxoglutarate + L-Valine ⇌ L-Glutamate + 3-Methyl-2-oxobutanoate in the cytosol. L-Valine:2-oxoglutarate aminotransferase (EC 2.6.1.42, 2.6.1.6), encoded by WEEVI_RS07755 and WEEVI_RS00350.
- 2-Oxoglutarate + L-Leucine ⇌ L-Glutamate + 4MOP in the cytosol. L-Leucine:2-oxoglutarate aminotransferase (EC 2.6.1.42, 2.6.1.6, 2.6.1.67), encoded by WEEVI_RS07755 and WEEVI_RS00350.
- H2O + Methacrylyl-CoA ⇌ (S)-3-Hydroxyisobutyryl-CoA in the cytosol. (S)-3-Hydroxyisobutyryl-CoA hydro-lyase (EC 4.2.1.17), encoded by WEEVI_RS04755.
- 2-methyl-3-hydroxy-butyryl-CoA ⇌ H2O + Tiglyl-CoA in the cytosol. (2S,3S)-3-Hydroxy-2-methylbutanoyl-CoA hydro-liase (EC 4.2.1.17), encoded by WEEVI_RS04755 or WEEVI_RS02040.
- L-methylmalonyl-CoA ⇌ Succinyl-CoA in the cytosol. (R)-Methylmalonyl-CoA CoA-carbonylmutase (EC 5.4.99.2), encoded by WEEVI_RS10425 and WEEVI_RS06545 and WEEVI_RS09325.

Genes: WEEVI_RS03760, WEEVI_RS09645, WEEVI_RS02040, WEEVI_RS03640, WEEVI_RS04760, WEEVI_RS07755, WEEVI_RS00350, WEEVI_RS04755, WEEVI_RS10425, WEEVI_RS06545, WEEVI_RS09325, WEEVI_RS02990, WEEVI_RS02035

Subsystem: Valine, leucine and isoleucine degradation